A KEGG organism pathway
Organism: Yarrowia lipolytica (Eukaryotes > Fungi > Ascomycetes > Dipodascomycetes)
Projected from a reference pathway through KEGG orthologs, so not all of it need apply to this organism.

## Reaction sequence 1
(1) Sulfate => Adenylyl sulfate. ATP + Sulfate <=> Diphosphate + Adenylyl sulfate (R00529, EC 2.7.7.4). Catalysed by sulfate adenylyltransferase: YALI2_C00921g (2907036), YALI0B08184g.
(2) Adenylyl sulfate => 3'-Phosphoadenylyl sulfate. ATP + Adenylyl sulfate <=> ADP + 3'-Phosphoadenylyl sulfate (R00509, EC 2.7.1.25). Catalysed by adenylylsulfate kinase: YALI2_E01757g (2912877), YALI0E00418g.
(3) 3'-Phosphoadenylyl sulfate => Sulfite. Thioredoxin + 3'-Phosphoadenylyl sulfate <=> Thioredoxin disulfide + Sulfite + Adenosine 3',5'-bisphosphate (R02021, EC 1.8.4.8). Catalysed by phosphoadenosine phosphosulfate reductase: YALI2_C00280g (2906800), YALI0B08140g.
(4) Sulfite => Hydrogen sulfide. Hydrogen sulfide + 3 NADP+ + 3 H2O <=> Sulfite + 3 NADPH + 3 H+ (R00858, EC 1.8.1.2). Catalysed by sulfite reductase (NADPH) flavoprotein alpha-component: YALI2_E01432g (2911592), YALI0E16368g; sulfite reductase (NADPH) hemoprotein beta-component: YALI2_D00892g (2910729), YALI0D11176g.

## Further reactions
  Hydrogen sulfide => L-Cysteine. O-Acetyl-L-serine + Hydrogen sulfide <=> L-Cysteine + Acetate (R00897, EC 2.5.1.47). Catalysed by cysteine synthase: YALI2_F00279g (2908185), YALI2_E00178g (2912492), YALI0E08536g, YALI0F14047g; O-acetylhomoserine/O-acetylserine sulfhydrylase: YALI2_D00639g (2910781), YALI0D25168g.

This pathway is Sulfur cycle - Yarrowia lipolytica.
KEGG pathway yli01320
Class: Pathway map

Sulfur is one of the six most common chemical elements CHNOPS that constitute living organisms. This map shows a biogeochemical cycle of sulfur compounds and how different microorganisms are responsible for chemical transformations under different environments including atmospheric, hydrospheric and lithospheric environments. Details of chemical reactions and responsible enzymes are shown in map00920 for Sulfur metabolism. Here chemical transformations are represented by KEGG modules, including sulfur reduction from elemental sulfur to hydrogen sulfide by sulfur-reducing bacteria and archaea, sulfide oxidation from hydrogen sulfide to elemental sulfur by sulfur-oxidizing phototrophs, sulfur oxidataion from thiosulfate to sulfate by sulfur-oxidizing chemotrophs, dissimilatory sulfate reduction by sulfate-reducing bacteria and archaea, and assimilatory sulfate reduction by both prokaryotes and eukaryotes excluding animals.

## Modules complete in this genome
  Assimilatory sulfate reduction, sulfate => H2S (M00176)
